Anthocyanin biosynthesis in Lactiplantibacillus plantarum
Subsystem of Lactobacillus plantarum strain FlyG3.1.8 (Tjmoutinho/Lactobacillus), a genome-scale metabolic model of Lactiplantibacillus plantarum. It holds 6 reactions and 1 gene.
The model file names no subsystems; reactions are grouped by the subsystem or pathway that their identifiers have in BiGG, VMH, KEGG or MetaCyc, so a group may be only a fragment of its pathway.

- 4-Coumaroyl-CoA + Pelargonin ⇌ CoA + Pelargonidin 3-O-beta-D-glucoside 5-O-(6-coumaroyl-beta-D-glucoside) in the cytosol. hydroxycinnamoyl-CoA:anthocyanidin 3,5-diglucoside 5-O-glucoside-6'''-O-hydroxycinnamoyltransferase (EC 2.3.1.153), encoded by 1590_._617_._peg_._1775.
- Caffeoyl-CoA + Cyanin ⇌ CoA + Cyanidin 3-glucoside 5-caffeoylglucoside in the cytosol. hydroxycinnamoyl-CoA:anthocyanidin 3,5-diglucoside 5-O-glucoside-6'''-O-hydroxycinnamoyltransferase (EC 2.3.1.153), encoded by 1590_._617_._peg_._1775.
- Caffeoyl-CoA + Delphin ⇌ CoA + Delphinidin 3-glucoside 5-caffoyl-glucoside in the cytosol. hydroxycinnamoyl-CoA:anthocyanidin 3,5-diglucoside 5-O-glucoside-6'''-O-hydroxycinnamoyltransferase (EC 2.3.1.153), encoded by 1590_._617_._peg_._1775.
- 4-Coumaroyl-CoA + Delphin ⇌ CoA + Delphinidin 3-O-beta-D-glucoside 5-O-(6-coumaroyl-beta-D-glucoside) in the cytosol. hydroxycinnamoyl-CoA:anthocyanidin 3,5-diglucoside 5-O-glucoside-6'''-O-hydroxycinnamoyltransferase (EC 2.3.1.153), encoded by 1590_._617_._peg_._1775.
- Caffeoyl-CoA + Pelargonin ⇌ CoA + Pelargonidin 3-glucoside 5-caffeoylglucoside in the cytosol. hydroxycinnamoyl-CoA:anthocyanidin 3,5-diglucoside 5-O-glucoside-6'''-O-hydroxycinnamoyltransferase (EC 2.3.1.153), encoded by 1590_._617_._peg_._1775.
- 4-Coumaroyl-CoA + Cyanin ⇌ CoA + Cyanidin 3-O-beta-D-glucoside 5-O-(6-coumaroyl-beta-D-glucoside) in the cytosol. hydroxycinnamoyl-CoA:anthocyanidin 3,5-diglucoside 5-O-glucoside-6'''-O-hydroxycinnamoyltransferase (EC 2.3.1.153), encoded by 1590_._617_._peg_._1775.